Pentose phosphate pathway in Saccharomyces cerevisiae S288C
Subsystem of The Consensus Genome-Scale Metabolic Model of Yeast (hongzhonglu/digital_cell_course), a genome-scale metabolic model of Saccharomyces cerevisiae S288C. It holds 13 reactions and 19 genes.

1. phosphoglucomutase (r_0888), EC 5.4.2.2
   D-glucose 6-phosphate <=> D-glucose 1-phosphate  (cytoplasm)
   Genes: PGM2 or PGM1
   Evidence: PMID 18042468, 8119301

2. phosphopentomutase (r_0907), EC 5.4.2.2, 5.4.2.7
   alpha-D-ribose 1-phosphate(2-) <=> ribose-5-phosphate  (cytoplasm)
   Genes: PGM1 or PGM2 or PRM15

3. phosphoribosylpyrophosphate synthetase (r_0916), EC 2.7.6.1
   ATP + ribose-5-phosphate => AMP + H+ + PRPP  (cytoplasm)
   Genes: (PRS1 and PRS2) or (PRS1 and PRS3) or (PRS1 and PRS4) or (PRS2 and PRS5) or (PRS4 and PRS5)
   Evidence: PMID 10212224

4. ribose-5-phosphate isomerase (r_0982), EC 5.3.1.6
   D-ribulose 5-phosphate <=> ribose-5-phosphate  (cytoplasm)
   Genes: RKI1
   Evidence: PMID 9763699

5. transketolase 1 (r_1049), EC 2.2.1.1
   D-xylulose 5-phosphate + ribose-5-phosphate <=> glyceraldehyde 3-phosphate + sedoheptulose 7-phosphate  (cytoplasm)
   Genes: TKL2 or TKL1
   Evidence: PMID 8268320

6. transaldolase (r_1048), EC 2.2.1.2
   glyceraldehyde 3-phosphate + sedoheptulose 7-phosphate <=> D-erythrose 4-phosphate + D-fructose 6-phosphate  (cytoplasm)
   Genes: NQM1 or TAL1
   Evidence: PMID 8300619

7. transketolase 2 (r_1050), EC 2.2.1.1
   D-erythrose 4-phosphate + D-xylulose 5-phosphate <=> D-fructose 6-phosphate + glyceraldehyde 3-phosphate  (cytoplasm)
   Genes: TKL2 or TKL1

8. D-Gluconate:NADP+ 5-oxidoreductase (r_4384), EC 1.1.1.-, 1.1.1.69
   H+ + NADPH + 5-dehydro-D-gluconate => NADP(+) + D-gluconate  (cytoplasm)
   Note: added after the Biolog update (PR #149); rhea:23936;5-dehydro-D-gluconate_C Source

9. glucose 6-phosphate dehydrogenase (r_0466), EC 1.1.1.49
   D-glucose 6-phosphate + NADP(+) => 6-O-phosphono-D-glucono-1,5-lactone + H+ + NADPH  (cytoplasm)
   Genes: ZWF1
   Evidence: PMID 2269430

10. 6-phosphogluconolactonase (r_0091), EC 3.1.1.31
   6-O-phosphono-D-glucono-1,5-lactone + H2O => 6-phospho-D-gluconate + H+  (cytoplasm)
   Genes: SOL4 or SOL3
   Evidence: PMID 14454532

11. phosphogluconate dehydrogenase (r_0889), EC 1.1.1.44
   6-phospho-D-gluconate + NADP(+) => carbon dioxide + D-ribulose 5-phosphate + NADPH  (cytoplasm)
   Genes: GND2 or GND1
   Evidence: PMID 24626

12. ribulose 5-phosphate 3-epimerase (r_0984), EC 5.1.3.1
   D-ribulose 5-phosphate <=> D-xylulose 5-phosphate  (cytoplasm)
   Genes: RPE1
   Evidence: PMID 9032985

13. 6-phosphogluconate phosphatase (r_4567), EC 3.1.3.-, 3.1.3.2, 3.1.3.29
   6-phospho-D-gluconate + H2O => phosphate + D-gluconate  (cytoplasm)
   Note: metabolites observed in metabolomics data (PR #156) | model.S(610,3928) curated (PR #222)

Genes: SOL4, SOL3, ZWF1, PGM2, PGM1, GND2, GND1, PRM15, PRS1, PRS2, PRS3, PRS4, PRS5, RKI1, RPE1, NQM1, TAL1, TKL2, TKL1